SRR9220085.asm1 (Gibbons-Lab/2021_microbiome_course_data): Nucleotide Metabolism
Organism: an organism or community that the file does not name
12 reactions and 13 genes.
The model file names no subsystems; reactions are grouped by the subsystem or pathway that their identifiers have in BiGG, VMH, KEGG or MetaCyc, so a group may be only a fragment of its pathway.

reaction | equation | compartment | EC | gene rule | PMID
ADK2: Adenylate kinase (Inorganic triphosphate) | AMP + Inorganic triphosphate ⇌ ADP + Diphosphate | cytosol | 2.7.4.3 | k141_23_101 | -
ADK2_1: Adenylate kinase (Inorganic triphosphate) | AMP + Inorganic triphosphate ⇌ ADP + Diphosphate | cytosol | - | k141_23_101 | -
AIRC4: NCAIR synthetase and NCAIR mutase | 5-amino-1-(5-phospho-D-ribosyl)imidazole + ATP + Bicarbonate → 5-amino-1-(5-phospho-D-ribosyl)imidazole-4-carboxylate + ADP + H+ + Phosphate | cytosol | - | k141_11_51 and k141_11_52 | -
ASPCT_2: Aspartate carbamoyltransferase | L-Aspartate + Carbamoyl phosphate → N-Carbamoyl-L-aspartate + H+ + Phosphate | cytosol | - | k141_11_331 | -
ATPX5P: ATP pyridoxal 5'-phosphotransferase | ATP + Pyridoxamine → ADP + Pyridoxamine 5'-phosphate + H+ | cytosol | - | k141_20_184 | -
CTPS1: CTP synthase  NH3 | ATP + Ammonium + UTP → ADP + CTP + 2 H+ + Phosphate | cytosol | 6.3.4.2 | k141_11_274 | -
DHORD6: Dihydoorotic acid dehydrogenase NAD | (S)-Dihydroorotate + NAD+ → H+ + NADH + Orotate | cytosol | - | k141_11_336 | -
DRBK_1: Deoxyribokinase | ATP + Deoxyribose → 2-Deoxy-D-ribose 5-phosphate + ADP + H+ | cytosol | - | k141_17_30 | -
GLUTRS_3: Glutamyl-tRNA synthetase | ATP + L-Glutamate + TRNA (Glu) → AMP + L-Glutamyl-tRNA(Glu) + Diphosphate | cytosol | - | k141_23_273 | -
MCSNAH: 5-Methylcytosine aminohydrolase | 5-Methylcytosine + H2O + H+ → Ammonium + Thymine | cytosol | 3.5.4.1 | k141_11_119 or k141_14_11 | -
NADKd: NAD kinase dTTP | DTTP + NAD+ ⇌ DTDP + NADP+ + H+ | cytosol | - | k141_11_500 | -
UUPP: ITP cytidine 5'-phosphotransferase | Cytidine + ITP → CMP + IDP + H+ | cytosol | - | k141_11_436 | -

Genes: k141_23_101, k141_11_51, k141_11_52, k141_11_331, k141_20_184, k141_11_274, k141_11_336, k141_17_30, k141_23_273, k141_11_119, k141_14_11, k141_11_500, k141_11_436